One subsystem of AraGEM (desmondlun/MOST), a genome-scale metabolic model of Arabidopsis thaliana: 16 reactions and 17 genes.

1. glycine hydroxymethyltransferase, putative / serine hydroxymethyltransferase, putative / serine/threonine aldolase, putative, EC 2.1.2.1
   5,10-Methylenetetrahydrofolate + Glycine_m + H2O_m ⇌ Tetrahydrofolate + L-Serine_m  (mitochondrion)
   Genes: SHM6 [AT1G22020] or SHM7 [AT1G36370] or EDA36 [AT4G13890] or SHM4 [AT4G13930] or SHM3 [AT4G32520] or SHM1 [AT4G37930]

2. bifunctional dihydrofolate reductase-thymidylate synthase 1 / DHFR-TS (THY-1), EC 1.5.1.3
   Dihydrofolate + NADH + H+_c → Tetrahydrofolate + NAD+  (cytosol)
   Genes: THY-1 [AT2G16370]

3. formate--tetrahydrofolate ligase / 10-formyltetrahydrofolate synthetase (THFS), EC 3.5.4.9, 6.3.4.3
   Tetrahydrofolate + Formate + ATP_c ⇌ ADP_c + Orthophosphate_c + 10-Formyltetrahydrofolate  (cytosol)
   Genes: THFS [AT1G50480] or AT3G12290

4. formyltetrahydrofolate deformylase, putative, EC 3.5.1.10
   10-Formyltetrahydrofolate + H2O_c → Formate + Tetrahydrofolate  (cytosol)
   Genes: AT4G17360

5. glycine hydroxymethyltransferase, putative / serine hydroxymethyltransferase, putative / serine/threonine aldolase, putative, EC 2.1.2.1
   5,10-Methylenetetrahydrofolate + Glycine_c + H2O_c ⇌ Tetrahydrofolate + L-Serine_c  (cytosol)
   Genes: SHM6 [AT1G22020] or SHM7 [AT1G36370] or EDA36 [AT4G13890] or SHM4 [AT4G13930] or SHM3 [AT4G32520] or SHM1 [AT4G37930] Closed in the default model.

6. aminomethyltransferase, putative, EC 2.1.2.10
   Tetrahydrofolate + S-Aminomethyldihydrolipoylprotein ⇌ 5,10-Methylenetetrahydrofolate + NH3_c + Dihydrolipoylprotein  (cytosol)
   Genes: AT1G11860

7. tetrahydrofolate dehydrogenase/cyclohydrolase, putative, EC 3.5.4.9
   5,10-Methylenetetrahydrofolate + NADP+ ⇌ 5,10-Methenyltetrahydrofolate + NADPH + H+_c  (cytosol)
   Genes: AT3G12290

8. formate--tetrahydrofolate ligase / 10-formyltetrahydrofolate synthetase (THFS), EC 3.5.4.9, 6.3.4.3
   5,10-Methenyltetrahydrofolate + H2O_c ⇌ 10-Formyltetrahydrofolate + H+_c  (cytosol)
   Genes: THFS [AT1G50480] or AT3G12290

9. formyltransferase, putative, EC 2.1.2.9
   L-Methionyl-tRNA(Met)_c + 10-Formyltetrahydrofolate → Tetrahydrofolate + N-Formylmethionyl-tRNA  (cytosol)
   Genes: pde194 [AT1G66520]

10. phosphoribosylglycinamide formyltransferase, EC 2.1.2.2
   5'-Phosphoribosylglycinamide + 5,10-Methenyltetrahydrofolate + H2O_c ⇌ 5'-Phosphoribosyl-N-formylglycinamide + Tetrahydrofolate  (cytosol)
   Genes: AT1G31220

11. methylenetetrahydrofolate reductase 2 (MTHFR2), EC 1.5.1.20
   5,10-Methylenetetrahydrofolate + NADPH + H+_c → 5-Methyltetrahydrofolate + NADP+  (cytosol)
   Genes: MTHFR2 [AT2G44160] or MTHFR1 [AT3G59970]

12. methylenetetrahydrofolate reductase 1 (MTHFR1), EC 1.5.1.20
   5,10-Methylenetetrahydrofolate + FADH2 ⇌ 5-Methyltetrahydrofolate + FAD  (cytosol)
   Genes: MTHFR2 [AT2G44160] or MTHFR1 [AT3G59970]

13. 5-Methyltetrahydrofolate:L-homocysteine S-methyltransferase, EC 2.1.1.13
   5-Methyltetrahydrofolate + L-Homocysteine → Tetrahydrofolate + L-Methionine  (cytosol)
   Genes: NF

14. aminomethyltransferase, putative, EC 2.1.2.10
   5,10-Methenyltetrahydrofolate + H2O_c → 5-Formyltetrahydrofolate  (cytosol)
   Genes: AT1G11860

15. 5-formyltetrahydrofolate cyclo-ligase (5,10-methenyltetrahydrofolate synthetase) (5-FCL), EC 6.3.3.2
   ATP_c + 5-Formyltetrahydrofolate → ADP_c + Orthophosphate_c + 5,10-Methenyltetrahydrofolate  (cytosol)
   Genes: COG0212 [AT1G76730]

16. bifunctional dihydrofolate reductase-thymidylate synthase 1 / DHFR-TS (THY-1), EC 1.5.1.3, 2.1.1.45, 1.5.1.3
   dUMP + 5,10-Methylenetetrahydrofolate ⇌ Dihydrofolate + dTMP  (cytosol)
   Genes: THY-1 [AT2G16370]

Subsystem: One carbon pool by folate